One subsystem of Community_model_SEED_model (cshenry/fba_tools), a genome-scale metabolic model of an organism or community that the file does not name: 31 reactions and 33 genes.
The model file names no subsystems; reactions are grouped by the subsystem or pathway that their identifiers have in BiGG, VMH, KEGG or MetaCyc, so a group may be only a fragment of its pathway.

- ATP + NAD <=> NADP + ADP + H+ in the cytosol_1. ATP NAD plus 2 phosphotransferase c1 (EC 2.7.1.23), encoded by CCESR16_IDBA.bin.002.genome.CDS.2241.
- O2 + L-Aspartate => H2O2 + H+ + Iminoaspartate in the cytosol_1. L aspartate oxygen oxidoreductase c1 (EC 1.4.3.16), encoded by CCESR16_IDBA.bin.002.genome.CDS.127.
- Glycerone-phosphate + Iminoaspartate => 2 H2O + Phosphate + Quinolinate in the cytosol_1. glycerone phosphate iminosuccinate alkyltransferase cyclizing c1 (EC 2.5.1.72), encoded by CCESR16_IDBA.bin.002.genome.CDS.126.
- H+ + PRPP + Quinolinate => CO2 + PPi + Nicotinate ribonucleotide in the cytosol_1. Nicotinate nucleotide pyrophosphate phosphoribosyltransferase carboxylating c1 (EC 2.4.2.19), encoded by CCESR16_IDBA.bin.002.genome.CDS.757.
- H2O + Nicotinate ribonucleotide => Phosphate + Nicotinate D-ribonucleoside in the cytosol_1. Nicotinate D ribonucleotide phosphohydrolase c1 (EC 3.1.3.5), encoded by CCESR16_IDBA.bin.002.genome.CDS.3635 or CCESR16_IDBA.bin.002.genome.CDS.3634.
- Phosphate + Nicotinate D-ribonucleoside <=> H+ + Niacin + Ribose 1-phosphate in the cytosol_1. Nicotinate D ribonucleoside orthophosphate ribosyltransferase c1 (EC 2.4.2.1), encoded by CCESR16_IDBA.bin.002.genome.CDS.598.
- PPi + Nicotinate ribonucleotide <=> PRPP + Niacin in the cytosol_1. Nicotinate D ribonucleotide diphosphate phosphoribosyltransferase c1 (EC 2.4.2.11), encoded by CCESR16_IDBA.bin.002.genome.CDS.3664.
- PPi + Nicotinamide ribonucleotide <=> PRPP + Nicotinamide in the cytosol_1. nicotinamide D ribonucleotide diphosphate phospho alpha D ribosyltransferase c1 (EC 2.4.2.12), encoded by CCESR16_IDBA.bin.002.genome.CDS.3994.
- Phosphate + N-Ribosylnicotinamide <=> H+ + Nicotinamide + Ribose 1-phosphate in the cytosol_1. N Ribosylnicotinamide orthophosphate ribosyltransferase c1 (EC 2.4.2.1), encoded by CCESR16_IDBA.bin.002.genome.CDS.598.
- ATP + Nicotinate ribonucleotide <=> PPi + Deamido-NAD in the cytosol_1. ATP nicotinamide nucleotide adenylyltransferase c1 (EC 2.7.7.1, 2.7.7.18), encoded by CCESR16_IDBA.bin.002.genome.CDS.3995 or CCESR16_IDBA.bin.002.genome.CDS.3995.
- ATP + NH3 + Deamido-NAD => NAD + PPi + AMP + 2 H+ in the cytosol_1. deamido NAD plus ammonia ligase AMP forming c1 (EC 6.3.1.5, 6.3.5.1), encoded by CCESR16_IDBA.bin.002.genome.CDS.1985.
- NAD + L-Aspartate => NADH + 2 H+ + Iminoaspartate in the cytosol_2. L aspartate NAD plus oxidoreductase deaminating c2 (EC 1.4.1.21), encoded by CCESR16_IDBA.bin.001.genome.CDS.1308.
- Glycerone-phosphate + Iminoaspartate => 2 H2O + Phosphate + Quinolinate in the cytosol_2. glycerone phosphate iminosuccinate alkyltransferase cyclizing c2 (EC 2.5.1.72), encoded by CCESR16_IDBA.bin.001.genome.CDS.3749.
- H+ + PRPP + Quinolinate => CO2 + PPi + Nicotinate ribonucleotide in the cytosol_2. Nicotinate nucleotide pyrophosphate phosphoribosyltransferase carboxylating c2 (EC 2.4.2.19), encoded by CCESR16_IDBA.bin.001.genome.CDS.2217 or CCESR16_IDBA.bin.001.genome.CDS.3750 or CCESR16_IDBA.bin.001.genome.CDS.2218.
- H2O + Nicotinate ribonucleotide => Phosphate + Nicotinate D-ribonucleoside in the cytosol_2. Nicotinate D ribonucleotide phosphohydrolase c2 (EC 3.1.3.5), encoded by CCESR16_IDBA.bin.001.genome.CDS.2007 or CCESR16_IDBA.bin.001.genome.CDS.4724.
- ATP + Nicotinate ribonucleotide <=> PPi + Deamido-NAD in the cytosol_2. ATP nicotinamide nucleotide adenylyltransferase c2 (EC 2.7.7.1, 2.7.7.18), encoded by CCESR16_IDBA.bin.001.genome.CDS.4316 or CCESR16_IDBA.bin.001.genome.CDS.4316.
- H2O + ATP + L-Glutamine + Deamido-NAD => NAD + PPi + AMP + L-Glutamate + 2 H+ in the cytosol_2. Deamido NAD plus L glutamine amido ligase AMP forming c2 (EC 6.3.5.1), encoded by CCESR16_IDBA.bin.001.genome.CDS.399.
- ATP + NH3 + Deamido-NAD => NAD + PPi + AMP + 2 H+ in the cytosol_2. deamido NAD plus ammonia ligase AMP forming c2 (EC 6.3.1.5, 6.3.5.1), encoded by CCESR16_IDBA.bin.001.genome.CDS.399 or CCESR16_IDBA.bin.001.genome.CDS.1588.
- PPi + Nicotinate ribonucleotide <=> PRPP + Niacin in the cytosol_2. Nicotinate D ribonucleotide diphosphate phosphoribosyltransferase c2 (EC 2.4.2.11), encoded by CCESR16_IDBA.bin.001.genome.CDS.5711.
- PPi + Nicotinamide ribonucleotide <=> PRPP + Nicotinamide in the cytosol_2. nicotinamide D ribonucleotide diphosphate phospho alpha D ribosyltransferase c2 (EC 2.4.2.12), encoded by CCESR16_IDBA.bin.001.genome.CDS.3268.
- H2O + Nicotinamide => NH3 + Niacin in the cytosol_2. Nicotinamide amidohydrolase c2 (EC 3.5.1.19, 3.5.1.4), encoded by CCESR16_IDBA.bin.001.genome.CDS.1263.
- NAD + NADPH <=> NADH + NADP in the cytosol_2. NADPH NAD plus oxidoreductase c2 (EC 1.6.1.1, 1.6.1.2, 1.6.1.3), encoded by (CCESR16_IDBA.bin.001.genome.CDS.3990 or CCESR16_IDBA.bin.001.genome.CDS.3991) or CCESR16_IDBA.bin.001.genome.CDS.3989.
- NADP + L-Aspartate => NADPH + 2 H+ + Iminoaspartate in the cytosol_2. L aspartate NADP plus oxidoreductase deaminating c2 (EC 1.4.1.21), encoded by CCESR16_IDBA.bin.001.genome.CDS.1308.
- ATP + NAD <=> NADP + ADP + H+ in the cytosol_2. ATP NAD plus 2 phosphotransferase c2 (EC 2.7.1.23), encoded by CCESR16_IDBA.bin.001.genome.CDS.3060.
- O2 + L-Aspartate => H2O2 + H+ + Iminoaspartate in the cytosol_2. L aspartate oxygen oxidoreductase c2 (EC 1.4.3.16), encoded by CCESR16_IDBA.bin.001.genome.CDS.2648.
- H2O + Nicotinamide ribonucleotide => Phosphate + N-Ribosylnicotinamide in the cytosol_1. Nicotinamide ribonucleotide phosphohydrolase c1 (EC 3.1.3.5), encoded by CCESR16_IDBA.bin.002.genome.CDS.3634 or CCESR16_IDBA.bin.002.genome.CDS.3635.
- ATP + N-Ribosylnicotinamide <=> ADP + H+ + Nicotinamide ribonucleotide in the cytosol_1. ATP N ribosylnicotinamide 5 phosphotransferase c1 (EC 2.7.1.22), encoded by CCESR16_IDBA.bin.002.genome.CDS.3945.
- ATP + Nicotinamide ribonucleotide <=> NAD + PPi in the cytosol_1. ATP nicotinamide nucleotide adenylyltransferase c1 (EC 2.7.7.1, 2.7.7.18), encoded by CCESR16_IDBA.bin.002.genome.CDS.3995.
- H2O + Nicotinamide ribonucleotide => Phosphate + N-Ribosylnicotinamide in the cytosol_2. Nicotinamide ribonucleotide phosphohydrolase c2 (EC 3.1.3.5), encoded by CCESR16_IDBA.bin.001.genome.CDS.2007 or CCESR16_IDBA.bin.001.genome.CDS.4724.
- ATP + N-Ribosylnicotinamide <=> ADP + H+ + Nicotinamide ribonucleotide in the cytosol_2. ATP N ribosylnicotinamide 5 phosphotransferase c2 (EC 2.7.1.22), encoded by CCESR16_IDBA.bin.001.genome.CDS.5579 or CCESR16_IDBA.bin.001.genome.CDS.3428.
- ATP + Nicotinamide ribonucleotide <=> NAD + PPi in the cytosol_2. ATP nicotinamide nucleotide adenylyltransferase c2 (EC 2.7.7.1, 2.7.7.18), encoded by CCESR16_IDBA.bin.001.genome.CDS.3267 or CCESR16_IDBA.bin.001.genome.CDS.4316.

Genes: CCESR16_IDBA.bin.002.genome.CDS.126, CCESR16_IDBA.bin.002.genome.CDS.3635, CCESR16_IDBA.bin.002.genome.CDS.3634, CCESR16_IDBA.bin.002.genome.CDS.757, CCESR16_IDBA.bin.002.genome.CDS.3994, CCESR16_IDBA.bin.002.genome.CDS.3995, CCESR16_IDBA.bin.002.genome.CDS.598, CCESR16_IDBA.bin.002.genome.CDS.3664, CCESR16_IDBA.bin.002.genome.CDS.3945, CCESR16_IDBA.bin.002.genome.CDS.2241, CCESR16_IDBA.bin.002.genome.CDS.127, CCESR16_IDBA.bin.002.genome.CDS.1985, CCESR16_IDBA.bin.001.genome.CDS.3749, CCESR16_IDBA.bin.001.genome.CDS.2007, CCESR16_IDBA.bin.001.genome.CDS.4724, CCESR16_IDBA.bin.001.genome.CDS.399, CCESR16_IDBA.bin.001.genome.CDS.1308, CCESR16_IDBA.bin.001.genome.CDS.2217, CCESR16_IDBA.bin.001.genome.CDS.3750, CCESR16_IDBA.bin.001.genome.CDS.2218, CCESR16_IDBA.bin.001.genome.CDS.3268, CCESR16_IDBA.bin.001.genome.CDS.1263, CCESR16_IDBA.bin.001.genome.CDS.4316, CCESR16_IDBA.bin.001.genome.CDS.3267, CCESR16_IDBA.bin.001.genome.CDS.3990, CCESR16_IDBA.bin.001.genome.CDS.3991, CCESR16_IDBA.bin.001.genome.CDS.3989, CCESR16_IDBA.bin.001.genome.CDS.5711, CCESR16_IDBA.bin.001.genome.CDS.5579, CCESR16_IDBA.bin.001.genome.CDS.3428, CCESR16_IDBA.bin.001.genome.CDS.3060, CCESR16_IDBA.bin.001.genome.CDS.2648, CCESR16_IDBA.bin.001.genome.CDS.1588

Subsystem: Nicotinate and nicotinamide metabolism